halo_metacyc_kegg (Halo-GEM): jasmonic acid biosynthesis
Organism: an organism that the file does not name
3 reactions and 1 gene.

- coenzyme A + 3-oxo-2-(cis-2'-pentenyl)-cyclopentane-1-(3-oxooctanoyl)-CoA -> acetyl-CoA + 3-oxo-2-(cis-2'-pentenyl)-cyclopentane-1-hexanoyl-CoA in the system. 3-oxoacyl CoA thiolase;3-ketoacyl-CoA thiolase, peroxisomal;OPC8-3-ketoacyl-CoA thiolase (EC 2.3.1.16), encoded by TD01GL000275.
- coenzyme A + 3-oxo-2-(cis-2'-pentenyl)-cyclopentane-1-(3-oxobutanoyl)-CoA -> acetyl-CoA + (+)-7-epi-jasmonoyl-CoA in the system. OPC4-3-ketoacyl-CoA thiolase;3-ketoacyl-CoA thiolase, peroxisomal;3-oxoacyl CoA thiolase (EC 2.3.1.16), encoded by TD01GL000275.
- coenzyme A + 3-oxo-2-(cis-2'-pentenyl)-cyclopentane-1-(3-oxohexanoyl)-CoA -> acetyl-CoA + 3-oxo-2-(cis-2'-pentenyl)-cyclopentane-1-butanoyl-CoA in the system. 3-oxoacyl CoA thiolase;3-ketoacyl-CoA thiolase, peroxisomal;OPC6-3-ketoacyl-CoA thiolase (EC 2.3.1.16), encoded by TD01GL000275.